One subsystem of Path2Models BMID000000142284, a genome-scale metabolic model of Streptomyces cattleya (strain ATCC 35852 / DSM 46488 / JCM 4925 / NBRC 14057 / NRRL 8057): 10 reactions and 16 genes.
The model assigns no subsystems; reactions are grouped by the KEGG pathway of their KEGG reaction, so a group may be only a fragment of its pathway. Arrows are two-way because the pipeline did not curate directions.

reaction | equation | compartment | EC | gene rule | PMID
D-Ribulose-5-phosphate 3-epimerase | D-xylulose 5-phosphate(2-) <-> D-ribulose 5-phosphate(2-) | intracellular | 5.1.3.1 | SCATT_53520 or MetaCyc_GJCM_5402_MONOMER | -
ATP:D-ribulose 5-phosphotransferase | H(+) + D-ribulose 5-phosphate(2-) + ADP <-> ATP + D-Ribulose | intracellular | 2.7.1.16, 2.7.1.47 | SCATT_p05790 | -
L-Arabinose aldose-ketose-isomerase | L-arabinopyranose <-> L-Ribulose | intracellular | 5.3.1.4 | SCATT_p05780 | -
ATP:L-ribulose 5-phosphotransferase | H(+) + ADP + L-ribulose 5-phosphate(2-) <-> L-Ribulose + ATP | intracellular | 2.7.1.16 | SCATT_p05790 | -
L-ribulose-5-phosphate 4-epimerase | D-xylulose 5-phosphate(2-) <-> L-ribulose 5-phosphate(2-) | intracellular | 5.1.3.4 | SCATT_p05770 or MetaCyc_GJCM_7023_MONOMER | -
ATP:D-xylulose 5-phosphotransferase | H(+) + D-xylulose 5-phosphate(2-) + ADP <-> ATP + D-Xylulose | intracellular | 2.7.1.17 | SCATT_01020 or SCATT_15330 | -
D-xylose aldose-ketose-isomerase | D-xylose <-> D-Xylulose | intracellular | 5.3.1.5 | SCATT_01010 | -
UTP:alpha-D-glucose-1-phosphate uridylyltransferase | H(+) + diphosphate(3-) + UDP-D-glucose(2-) <-> H(+) + UTP (3-) + alpha-D-glucose 1-phosphate(2-) | intracellular | 2.7.7.9 | SCATT_21770 or MetaCyc_GJCM_2206_MONOMER or MetaCyc_GJCM_5844_MONOMER | -
UDP-glucose:NAD+ 6-oxidoreductase | H2O + UDP-D-glucose(2-) + 2 NAD(+) <-> 3 H(+) + 2 NADH(2-) + UDP-alpha-D-glucuronate(3-) | intracellular | 1.1.1.22 | SCATT_20490 or MetaCyc_GJCM_7338_MONOMER or MetaCyc_GJCM_2075_MONOMER or MetaCyc_GJCM_3698_MONOMER | -
2,5-dioxopentanoate:NADP+ 5-oxidoreductase | H2O + NADP(+) + 2,5-dioxopentanoate <-> 2 H(+) + 2-oxoglutarate + NADPH | intracellular | 1.2.1.-, 1.2.1.26, 1.2.1.3 | - | -

Genes: SCATT_53520, MetaCyc_GJCM_5402_MONOMER, SCATT_p05780, SCATT_p05790, SCATT_p05770, MetaCyc_GJCM_7023_MONOMER, SCATT_01020, SCATT_15330, SCATT_01010, SCATT_21770, MetaCyc_GJCM_2206_MONOMER, MetaCyc_GJCM_5844_MONOMER, SCATT_20490, MetaCyc_GJCM_7338_MONOMER, MetaCyc_GJCM_2075_MONOMER, MetaCyc_GJCM_3698_MONOMER

Subsystem: Pentose and glucuronate interconversions